Limonene and pinene degradation - Hydrogenophaga sp. RAC07
KEGG pathway hyr00903
Organism: Hydrogenophaga sp. RAC07 (Prokaryotes > Bacteria > Betaproteobacteria > Hydrogenophaga)
The steps and any description are KEGG's general ones. This genome's genes are matched to them by orthology.
Only part of this genome's gene assignments is listed here.
Class: Metabolism > Metabolism of terpenoids and polyketides

## Reactions
- (3S,6R)-6-Isopropenyl-3-methyl-2-oxo-oxepanone => (5R)-6-Hydroxy-5-isopropenyl-2-methylhexanoate. (3S,6R)-6-Isopropenyl-3-methyl-2-oxo-oxepanone + H2O <=> (5R)-6-Hydroxy-5-isopropenyl-2-methylhexanoate (R06391, EC 3.1.1.83). Catalysed by epsilon-lactone hydrolase: BSY239_2151.
- (4R,7R)-4-Isopropenyl-7-methyl-2-oxo-oxepanone => (3R)-6-Hydroxy-3-isopropenyl-heptanoate. (4R,7R)-4-Isopropenyl-7-methyl-2-oxo-oxepanone + H2O <=> (3R)-6-Hydroxy-3-isopropenyl-heptanoate (R06390, EC 3.1.1.83). Catalysed by epsilon-lactone hydrolase: BSY239_2151.
- Perillyl aldehyde => Perillic acid. Perillyl aldehyde + H2O + NAD+ <=> Perillic acid + NADH + H+ (R06366, EC 1.2.1.3). Catalysed by aldehyde dehydrogenase (NAD+): BSY239_3360.
- (3S,6S)-6-Isopropenyl-3-methyl-2-oxo-oxepanone => (5S)-6-Hydroxy-5-isopropenyl-2-methylhexanoate. (3S,6S)-6-Isopropenyl-3-methyl-2-oxo-oxepanone + H2O <=> (5S)-6-Hydroxy-5-isopropenyl-2-methylhexanoate (R06393, EC 3.1.1.83). Catalysed by epsilon-lactone hydrolase: BSY239_2151.
- (4S,7R)-4-Isopropenyl-7-methyl-2-oxo-oxepanone => (3S)-6-Hydroxy-3-isopropenyl-heptanoate. (4S,7R)-4-Isopropenyl-7-methyl-2-oxo-oxepanone + H2O <=> (3S)-6-Hydroxy-3-isopropenyl-heptanoate (R06392, EC 3.1.1.83). Catalysed by epsilon-lactone hydrolase: BSY239_2151.
